Cardiolipin Biosynthesis CL(16:0/a-17:0/18:0/19:0) (SMP0282652)

Organism: Mus musculus
Category: Metabolite Pathway / Metabolic

Description
Cardiolipin (CL) is an important component of the inner mitochondrial membrane where it constitutes about 20% of the total lipid composition. It is essential for the optimal function of numerous enzymes that are involved in mitochondrial energy metabolism (Wikipedia). Cardiolipin biosynthesis occurs mainly in the mitochondria, but there also exists an alternative synthesis route for CDP-diacylglycerol that takes place in the endoplasmic reticulum. This second route may supplement this pathway. All membrane-localized enzymes are coloured dark green in the image. First, dihydroxyacetone phosphate (or glycerone phosphate) from glycolysis is used by the cytosolic enzyme glycerol-3-phosphate dehydrogenase [NAD(+)] to synthesize sn-glycerol 3-phosphate. Second, the mitochondrial outer membrane enzyme glycerol-3-phosphate acyltransferase esterifies an acyl-group to the sn-1 position of sn-glycerol 3-phosphate to form 1-acyl-sn-glycerol 3-phosphate (lysophosphatidic acid or LPA). Third, the enzyme 1-acyl-sn-glycerol-3-phosphate acyltransferase converts LPA into phosphatidic acid (PA or 1,2-diacyl-sn-glycerol 3-phosphate) by esterifying an acyl-group to the sn-2 position of the glycerol backbone. PA is then transferred to the inner mitochondrial membrane to continue cardiolipin synthesis. Fourth, magnesium-dependent phosphatidate cytidylyltransferase catalyzes the conversion of PA into CDP-diacylglycerol. Fifth, CDP-diacylglycerol--glycerol-3-phosphate 3-phosphatidyltransferase synthesizes phosphatidylglycerophosphate (PGP). Sixth, phosphatidylglycerophosphatase and protein-tyrosine phosphatase dephosphorylates PGP to form phosphatidylglycerol (PG). Last, cardiolipin synthase catalyzes the synthesis of cardiolipin by transferring a phosphatidyl group from a second CDP-diacylglycerol to PG. It requires a divalent metal cation cofactor.

References
PMID 3027100, PMID 3755721, PMID 3015943, PMID 1721057, PMID 16682971, PMID 16141072